CoA synthesis in Enterococcus faecalis SF339
Subsystem of AGORA2 Enterococcus faecalis SF339, a genome-scale metabolic model of Enterococcus faecalis SF339, version 2.01. It holds 11 reactions and 11 genes.

reaction | equation | compartment | EC | gene rule | PMID
acyl-carrier protein synthase | apoprotein + Coenzyme A → acyl carrier protein + proton + adenosine 3,5-bismonophosphate(4-) | cytosol | 2.7.8.7 | WOG_RS07980 | -
3-methyl-2-oxobutanoate hydroxymethyltransferase | 3-methyl-2-oxobutanoate + Water + 5,10-Methylenetetrahydrofolate → 2-Dehydropantoate + 5,6,7,8-Tetrahydrofolate | cytosol | 2.1.2.11 | 1169305.3.1736.peg | -
2-dehydropantoate 2-reductase | 2-Dehydropantoate + proton + Nicotinamide adenine dinucleotide phosphate - reduced → Nicotinamide adenine dinucleotide phosphate + (R)-Pantoate | cytosol | 1.1.1.169 | 1169305.3.1553.peg or 1169305.3.2234.peg | -
pantothenate synthase | beta-alanine + ATP + (R)-Pantoate → AMP + proton + (R)-Pantothenate + Diphosphate | cytosol | 6.3.2.1 | 1169305.3.1735.peg | -
Pantothenate Kinase | ATP + (R)-Pantothenate → D-4-Phosphopantothenate + ADP + proton | cytosol | 2.7.1.33 | 1169305.3.186_7.peg | -
Phosphopantothenate-Cysteine Ligase | D-4-Phosphopantothenate + ATP + L-cysteine → N-((R)-4-Phosphopantothenoyl)-L-cysteine + AMP + proton + Diphosphate | cytosol | 6.3.2.-, 6.3.2.5 | WOG_RS15940 | -
Phosphopantothenoylcysteine Decarboxylase | N-((R)-4-Phosphopantothenoyl)-L-cysteine + proton → Carbon dioxide + Pantetheine 4-phosphate | cytosol | 4.1.1.36 | 1169305.3.2399.peg | -
Phosphopantetheine Adenylyltransferase (Ec 2.7.7.3) | ATP + proton + Pantetheine 4-phosphate → Dephospho-CoA + Diphosphate | cytosol | - | 1169305.3.2240_15.peg | -
Dephospho Coenzyme A Kinase | ATP + Dephospho-CoA → ADP + Coenzyme A + proton | cytosol | 2.7.1.24 | 1169305.3.854_12.peg | -
ATP:Pantothenate 4-Phosphotransferase | ATP + pantetheine ⇌ ADP + proton + Pantetheine 4-phosphate | cytosol | 2.7.1.33 | 1169305.3.186_7.peg | -
(R)-4-Phosphopantothenate:L-Cysteine Ligase Ec:6.3.2.5 | D-4-Phosphopantothenate + CTP + L-cysteine → N-((R)-4-Phosphopantothenoyl)-L-cysteine + CMP + proton + Diphosphate | cytosol | 6.3.2.5 | 1169305.3.2398.peg | -